AAA027L17Balanced (celawson87/reverseEcology): Recycling of Peptidoglycan Amino Acids|Protein degradation
Organism: an organism or community that the file does not name
18 reactions and 1 gene.

1. aminopeptidase
   H2O + ala-L-Thr-L <-> L-Alanine + L-Threonine  (cytoplasm)
   Genes: AAA027L17_AnnotatedGenome.CDS.1538

2. aminopeptidase
   H2O + ala-L-glu-L <-> L-Alanine + L-Glutamate  (cytoplasm)
   Genes: AAA027L17_AnnotatedGenome.CDS.1538

3. aminopeptidase
   H2O + gly-glu-L <-> Glycine + L-Glutamate  (cytoplasm)
   Genes: AAA027L17_AnnotatedGenome.CDS.1538

4. aminopeptidase, EC 3.4.13.18
   H2O + gly-asp-L <-> L-Aspartate + Glycine  (cytoplasm)
   Genes: AAA027L17_AnnotatedGenome.CDS.1538

5. Gly-Cys aminopeptidase, EC 3.4.11.2
   H2O + Gly-Cys <-> Glycine + L-Cysteine  (cytoplasm)
   Genes: AAA027L17_AnnotatedGenome.CDS.1538

6. aminopeptidase
   H2O + gly-asn-L <-> Glycine + L-Asparagine  (cytoplasm)
   Genes: AAA027L17_AnnotatedGenome.CDS.1538

7. Gly-Leu aminopeptidase, EC 3.4.11.2
   H2O + Gly-Leu <-> Glycine + L-Leucine  (cytoplasm)
   Genes: AAA027L17_AnnotatedGenome.CDS.1538

8. aminopeptidase, EC 3.4.13.18
   H2O + L-alanylglycine <-> L-Alanine + Glycine  (cytoplasm)
   Genes: AAA027L17_AnnotatedGenome.CDS.1538

9. membrane alanyl aminopeptidase, EC 3.4.11.2, 3.4.11.1, 3.4.11.23, 3.4.13.3
   H2O + Cys-Gly <-> Glycine + L-Cysteine  (cytoplasm)
   Genes: AAA027L17_AnnotatedGenome.CDS.1538

10. aminopeptidase, EC 3.4.13.18
   H2O + Gly-Gln <-> Glycine + L-Glutamine  (cytoplasm)
   Genes: AAA027L17_AnnotatedGenome.CDS.1538

11. Gly-Phe aminopeptidase, EC 3.4.11.2
   H2O + Gly-Phe <-> Glycine + L-Phenylalanine  (cytoplasm)
   Genes: AAA027L17_AnnotatedGenome.CDS.1538

12. Gly-Try aminopeptidase, EC 3.4.11.2
   H2O + Gly-Tyr <-> Glycine + L-Tyrosine  (cytoplasm)
   Genes: AAA027L17_AnnotatedGenome.CDS.1538

13. aminopeptidase, EC 3.4.13.18
   H2O + Gly-Met <-> L-Methionine + Glycine  (cytoplasm)
   Genes: AAA027L17_AnnotatedGenome.CDS.1538

14. aminopeptidase, EC 3.4.13.18
   H2O + Ala-Gln <-> L-Alanine + L-Glutamine  (cytoplasm)
   Genes: AAA027L17_AnnotatedGenome.CDS.1538

15. aminopeptidase, EC 3.4.13.18
   H2O + ala-L-asp-L <-> L-Alanine + L-Aspartate  (cytoplasm)
   Genes: AAA027L17_AnnotatedGenome.CDS.1538

16. aminopeptidase, EC 3.4.13.18
   H2O + Ala-His <-> L-Alanine + L-Histidine  (cytoplasm)
   Genes: AAA027L17_AnnotatedGenome.CDS.1538

17. aminopeptidase
   H2O + gly-pro-L -> H+ + Glycine + L-Proline  (cytoplasm)
   Genes: AAA027L17_AnnotatedGenome.CDS.1538

18. aminopeptidase, EC 3.4.13.18
   H2O + Ala-Leu -> L-Alanine + L-Leucine  (cytoplasm)
   Genes: AAA027L17_AnnotatedGenome.CDS.1538